One subsystem of Mada85 (Talon-Jost/SynCom), a genome-scale metabolic model of an organism or community that the file does not name: 5 reactions and 1 gene.

1. GTP 7,8-8,9-dihydrolase, EC 3.5.4.16
   H2O + GTP => 2 H+ + Formate + 7,8-Dihydroneopterin 3'-triphosphate  (cytosol)
   Genes: gnl_DSMZ_unitig_0_quiver_consensus_2708316_2707771

2. formamidopyrimidine nucleoside triphosphate amidohydrolase, EC 3.5.4.16
   H2O + Formamidopyrimidine nucleoside triphosphate <=> H+ + Formate + 2,5-Diaminopyrimidine nucleoside triphosphate  (cytosol)
   Genes: gnl_DSMZ_unitig_0_quiver_consensus_2708316_2707771

3. 2,5-Diaminopyrimidine nucleoside triphosphate mutase, EC 3.5.4.16
   2,5-Diaminopyrimidine nucleoside triphosphate <=> 2,5-Diamino-6-(5'-triphosphoryl-3',4'-trihydroxy-2'-oxopentyl)- amino-4-oxopyrimidine  (cytosol)
   Genes: gnl_DSMZ_unitig_0_quiver_consensus_2708316_2707771

4. 2-Amino-4-hydroxy-6-(erythro-1,2,3-trihydroxypropyl) dihydropteridine triphosphate hydrolase, EC 3.5.4.16
   2,5-Diamino-6-(5'-triphosphoryl-3',4'-trihydroxy-2'-oxopentyl)- amino-4-oxopyrimidine => H2O + 7,8-Dihydroneopterin 3'-triphosphate  (cytosol)
   Genes: gnl_DSMZ_unitig_0_quiver_consensus_2708316_2707771

5. GTP 8,9-hydrolase, EC 3.5.4.16
   H2O + GTP => H+ + Formamidopyrimidine nucleoside triphosphate  (cytosol)
   Genes: gnl_DSMZ_unitig_0_quiver_consensus_2708316_2707771

Subsystem: preQ0 biosynthesis